Propanoate metabolism in an organism or community that the file does not name
Subsystem of TBepi3207_SEED_model (joshamilton/Hamilton_acI_2017), a genome-scale metabolic model of an organism or community that the file does not name. It holds 3 reactions and 2 genes.
The model file names no subsystems; reactions are grouped by the subsystem or pathway that their identifiers have in BiGG, VMH, KEGG or MetaCyc, so a group may be only a fragment of its pathway.

1. Propinol adenylate:CoA ligase (AMP-forming) (rxn00675_c0), EC 6.2.1.17
   CoA + Propionyladenylate → Propionyl-CoA + AMP  (cytosol_0)
   Genes: TBepi3207_CDS_2347 or TBepi3207_CDS_1293

2. Propanoate:CoA ligase (ADP-forming) (rxn00669_c0), EC 6.2.1.13
   ATP + Propionate + CoA ⇌ Propionyl-CoA + Phosphate + ADP  (cytosol_0)
   Genes: unknown gene and (TBepi3207_CDS_2347 or TBepi3207_CDS_1293)

3. Propanoate:CoA ligase (AMP-forming) (rxn00986_c0), EC 6.2.1.17
   PPi + Propionyladenylate → H+ + ATP + Propionate  (cytosol_0)
   Genes: TBepi3207_CDS_2347 or TBepi3207_CDS_1293

Genes: TBepi3207_CDS_2347, TBepi3207_CDS_1293